One subsystem of output_orthofinder_from_UTI89 (PaulineGHG/aucomana), a genome-scale metabolic model of an organism or community that the file does not name: 4 reactions and 7 genes.

1. hypothetical protein
   a nascent peptidoglycan with (L-alanyl-γ-D-glutamyl-meso-2,6-diaminopimeloyl-D-alanyl-D-alanine) pentapeptide + H2O -> a nascent peptidoglycan with (L-alanyl-γ-D-glutamyl-meso-2,6-diaminopimeloyl-D-alanine) tetrapeptide + D-alanine  (cytosol)
   Genes: (ECIAI1_0878) or (ECIAI1_4387) or (ECIAI1_0615) or (ECIAI1_3330)

2. muramoyltetrapeptide carboxypeptidase
   H2O + a nascent peptidoglycan with (L-alanyl-γ-D-glutamyl-meso-2,6-diaminopimeloyl-D-alanine) tetrapeptide -> a nascent peptidoglycan with (L-alanyl-γ-D-glutamyl-meso-2,6-diaminopimelate) tripeptide + D-alanine  (cytosol)
   Genes: ECIAI1_1210

3. penicillin-binding protein 1A
   a nascent peptidoglycan with (L-alanyl-γ-D-glutamyl-meso-2,6-diaminopimeloyl-D-alanyl-D-alanine) pentapeptide + ditrans,octacis-undecaprenyldiphospho-[(N-acetyl-β-D-glucosaminyl)-(1,4)-]-N-acetyl-α-D-muramoyl-L-alanyl-γ-D-glutamyl-meso-2,6-diaminopimeloyl-D-alanyl-D-alanine -> a nascent peptidoglycan with (L-alanyl-γ-D-glutamyl-meso-2,6-diaminopimeloyl-D-alanyl-D-alanine) pentapeptide + di-trans,octa-cis-undecaprenyl diphosphate  (cytosol)
   Genes: (ECIAI1_3356) or (ECIAI1_3535)

4. peptidoglycan transpeptidase (Gram-negative bacteria)
   a peptidoglycan with (L-alanyl-γ-D-glutamyl-meso-2,6-diaminopimeloyl-D-alanine) tetrapeptide + a nascent peptidoglycan with (L-alanyl-γ-D-glutamyl-meso-2,6-diaminopimeloyl-D-alanyl-D-alanine) pentapeptide -> a nascent peptidoglycan with D,D cross-links (meso-diaminopimelate containing) + D-alanine  (cytosol)
   Genes: (ECIAI1_0878) or (ECIAI1_4387) or (ECIAI1_0615) or (ECIAI1_3330)

Subsystem: peptidoglycan maturation (meso-diaminopimelate containing)